FNED7-bin-6 (celawson87/reverseEcology): Pentose and glucuronate interconversions
Organism: an organism or community that the file does not name
5 reactions and 5 genes.
The model file names no subsystems; reactions are grouped by the subsystem or pathway that their identifiers have in BiGG, VMH, KEGG or MetaCyc, so a group may be only a fragment of its pathway.

reaction | equation | compartment | EC | gene rule | PMID
rxn00211_c: UDP glucose NAD 6 oxidoreductase | H2O + 2 NAD + UDP-glucose ⇌ 2 NADH + 3 H+ + UDPglucuronate | cytosol | 1.1.1.22 | FNED7-bin-6_CDS_1964 | -
rxn01292_c: L Arabinose aldose ketose isomerase | L-Arabinose ⇌ L-Ribulose | cytosol | 5.3.1.4 | FNED7-bin-6_CDS_2149 | -
rxn01044_c: D xylose aldose ketose isomerase | Xylose ⇌ D-Lyxulose | cytosol | 5.3.1.5 | FNED7-bin-6_CDS_1673 | -
rxn00196_c: 2,5-dioxopentanoate:NADP+ 5-oxidoreductase | H2O + NADP + 2,5-Dioxopentanoate → NADPH + 2-Oxoglutarate + 2 H+ | cytosol | 1.2.1.26, 1.2.1.3 | FNED7-bin-6_CDS_2204 | -
rxn01775_c: D-Mannonate:NAD+ 5-oxidoreductase | NAD + D-Mannonate ⇌ NADH + H+ + D-Fructuronate | cytosol | 1.1.1.57 | FNED7-bin-6_CDS_2169 | -

Genes: FNED7-bin-6_CDS_1964, FNED7-bin-6_CDS_2149, FNED7-bin-6_CDS_1673, FNED7-bin-6_CDS_2204, FNED7-bin-6_CDS_2169